Pathway: Microbial metabolism in diverse environments - Profundibacter amoris (part 2 of 2)
KEGG pathway pamo01120
Organism: Profundibacter amoris (Prokaryotes > Bacteria > Alphaproteobacteria > Profundibacter)
The steps and any description are KEGG's general ones. This genome's genes are matched to them by orthology.
Only part of this genome's gene assignments is listed here.

Further reactions:
* 5,10-Methenyltetrahydrofolate <=> 5,10-Methylenetetrahydrofolate. 5,10-Methylenetetrahydrofolate + NADP+ <=> 5,10-Methenyltetrahydrofolate + NADPH (R01220, EC 1.5.1.5). Catalysed by methylenetetrahydrofolate dehydrogenase (NADP+) / methenyltetrahydrofolate cyclohydrolase: folD.
* 5,10-Methylenetetrahydrofolate <=> 5-Methyltetrahydrofolate. 5-Methyltetrahydrofolate + NAD+ <=> 5,10-Methylenetetrahydrofolate + NADH + H+ (R07168, EC 1.5.1.54). Catalysed by methylenetetrahydrofolate reductase (NADH): metF (BAR1_04000), BAR1_07475.
* (2R)-3-Sulfolactate <=> 3-Sulfopyruvate. (2R)-3-Sulfolactate + NAD+ <=> 3-Sulfopyruvate + NADH + H+ (R07136, EC 1.1.1.37). Catalysed by malate dehydrogenase: mdh.
* L-Aspartate <=> 4-Phospho-L-aspartate. ATP + L-Aspartate <=> ADP + 4-Phospho-L-aspartate (R00480, EC 2.7.2.4). Catalysed by aspartate kinase: BAR1_13900.
* 4-Phospho-L-aspartate <=> L-Aspartate 4-semialdehyde. L-Aspartate 4-semialdehyde + Orthophosphate + NADP+ <=> 4-Phospho-L-aspartate + NADPH + H+ (R02291, EC 1.2.1.11). Catalysed by aspartate-semialdehyde dehydrogenase: BAR1_16830.
* Trimethylamine <=> 2-(Methylthio)ethanesulfonate. Trimethylamine + Coenzyme M <=> 2-(Methylthio)ethanesulfonate + Dimethylamine (R09124, EC 2.1.1.250). Catalysed by trimethylamine---corrinoid protein Co-methyltransferase: BAR1_00365, BAR1_03650, BAR1_04715, BAR1_07245, BAR1_08285.
* 3-Oxopropanoate <=> Acetyl-CoA. 3-Oxopropanoate + CoA + NAD+ <=> Acetyl-CoA + CO2 + NADH + H+ (R00705, EC 1.2.1.18, 1.2.1.27). Catalysed by malonate-semialdehyde dehydrogenase (acetylating) / methylmalonate-semialdehyde dehydrogenase: mmsA (BAR1_10090).
* 3-Oxopropanoate <=> Acetyl-CoA. 3-Oxopropanoate + CoA + NADP+ <=> Acetyl-CoA + CO2 + NADPH + H+ (R00706, EC 1.2.1.18). Catalysed by malonate-semialdehyde dehydrogenase (acetylating) / methylmalonate-semialdehyde dehydrogenase: mmsA.
* D-Fructose 6-phosphate <=> D-Fructose 1,6-bisphosphate. ATP + D-Fructose 6-phosphate <=> ADP + D-Fructose 1,6-bisphosphate (R00756, EC 2.7.1.11). Catalysed by 6-phosphofructokinase 2: BAR1_13995.
* Oxaloacetate <=> Phosphoenolpyruvate. ATP + Oxaloacetate <=> ADP + Phosphoenolpyruvate + CO2 (R00341, EC 4.1.1.49). Catalysed by phosphoenolpyruvate carboxykinase (ATP): BAR1_16235.
* 2-Oxo-2,3-dihydrofuran-5-acetate <=> 3-Oxoadipate. 2-Oxo-2,3-dihydrofuran-5-acetate + H2O <=> 3-Oxoadipate (R02991, EC 3.1.1.24). Catalysed by 3-oxoadipate enol-lactonase: pcaD (BAR1_03240), BAR1_13190.
* Nitrate <=> Nitrite. Nitrate + Hydroquinone <=> Nitrite + Quinone + H2O (R09497, EC 1.7.5.1). Catalysed by nitrate reductase / nitrite oxidoreductase, alpha subunit: BAR1_02865; nitrate reductase / nitrite oxidoreductase, beta subunit: narH; nitrate reductase gamma subunit: narI.
* Methanol <=> Formaldehyde. Methanol + 2 Ferricytochrome cL <=> Formaldehyde + 2 Ferrocytochrome cL + 2 H+ (R01146, EC 1.1.2.10). Catalysed by lanthanide-dependent methanol dehydrogenase: BAR1_01250.
* Thiosulfate <=> Sulfate. Thiosulfate + 5 H2O + 8 Ferricytochrome c <=> 2 Sulfate + 8 Ferrocytochrome c + 10 H+ (R10151). Catalysed by L-cysteine S-thiosulfotransferase: soxA (BAR1_03170); L-cysteine S-thiosulfotransferase: soxX (BAR1_03155); S-sulfosulfanyl-L-cysteine sulfohydrolase: soxB (BAR1_03175); sulfane dehydrogenase subunit SoxC: soxC (BAR1_03180); sulfur-oxidizing protein SoxY: BAR1_01200; sulfur-oxidizing protein SoxZ: soxZ (BAR1_03165); S-disulfanyl-L-cysteine oxidoreductase SoxD: BAR1_03185.
* Hydrogen sulfide <=> Sulfur. Hydrogen sulfide + 2 Ferricytochrome c <=> Sulfur + 2 Ferrocytochrome c + 2 H+ (R09499, EC 1.8.2.3). Catalysed by cytochrome subunit of sulfide dehydrogenase: BAR1_01785.
* (Z)-But-2-ene-1,2,3-tricarboxylate <=> (2S,3R)-3-Hydroxybutane-1,2,3-tricarboxylate. (2S,3R)-3-Hydroxybutane-1,2,3-tricarboxylate <=> (Z)-But-2-ene-1,2,3-tricarboxylate + H2O (R04425, EC 4.2.1.99). Catalysed by aconitate hydratase A / 2-methylisocitrate dehydratase: acnA.
* Acetaldehyde <=> Acetate. Acetaldehyde + NAD+ + H2O <=> Acetate + NADH + H+ (R00710, EC 1.2.1.3). Catalysed by aldehyde dehydrogenase (NAD+): BAR1_06920, BAR1_14620, BAR1_14655, BAR1_15880.
* Glycolate <=> Glyoxylate. Glycolate + NADP+ <=> Glyoxylate + NADPH + H+ (R00465, EC 1.1.1.79). Catalysed by glyoxylate/hydroxypyruvate reductase: BAR1_02575.
* Glycolate <=> Glyoxylate. Glycolate + Oxygen <=> Glyoxylate + Hydrogen peroxide (R00475, EC 1.1.3.15). Catalysed by glycolate dehydrogenase FAD-linked subunit: BAR1_15955; glycolate dehydrogenase FAD-binding subunit: BAR1_15950; glycolate dehydrogenase iron-sulfur subunit: BAR1_15945.
* Glycolate <=> Glyoxylate. Glycolate + Acceptor <=> Glyoxylate + Reduced acceptor (R00476, EC 1.1.99.14). Catalysed by glycolate dehydrogenase FAD-linked subunit: BAR1_15955; glycolate dehydrogenase FAD-binding subunit: BAR1_15950; glycolate dehydrogenase iron-sulfur subunit: BAR1_15945.
* Glycolate <=> Glyoxylate. Glycolate + NAD+ <=> Glyoxylate + NADH + H+ (R00717, EC 1.1.1.26). Catalysed by glyoxylate reductase: BAR1_14905.
* Fumarate + Acetoacetate <=> 4-Fumarylacetoacetate. Acetoacetate + Fumarate <=> 4-Fumarylacetoacetate + H2O (R01364, EC 3.7.1.2). Catalysed by fumarylacetoacetase: fahA (BAR1_00125).
* (S)-Malate <=> Glyoxylate. (S)-Malate + CoA <=> Acetyl-CoA + H2O + Glyoxylate (R00472, EC 2.3.3.9). Catalysed by malate synthase: BAR1_05615.
* Pyruvate <=> Phosphoenolpyruvate. ATP + Pyruvate <=> ADP + Phosphoenolpyruvate (R00200, EC 2.7.1.40). Catalysed by pyruvate kinase: pyk (BAR1_02150).
* Pyruvate <=> Acetyl-CoA. Pyruvate + CoA + NAD+ <=> Acetyl-CoA + CO2 + NADH + H+ (R00209, EC 1.2.1.104). Catalysed by pyruvate dehydrogenase E1 component subunit alpha: pdhA (BAR1_06415); pyruvate dehydrogenase E1 component subunit beta: BAR1_06410; pyruvate dehydrogenase E1 component: BAR1_14895; dihydrolipoyl dehydrogenase: lpdA (BAR1_10145), lpdA (BAR1_14460); pyruvate dehydrogenase E2 component (dihydrolipoyllysine-residue acetyltransferase): BAR1_04500, BAR1_06405.
* Pyruvate + Succinate semialdehyde <=> 2,4-Dihydroxyhept-2-enedioate. Succinate semialdehyde + Pyruvate <=> 2,4-Dihydroxyhept-2-enedioate (R01647, EC 4.1.2.52). Catalysed by 4-hydroxy-2-oxoheptanedioate aldolase: BAR1_09470.
* Succinate semialdehyde <=> Succinate. Succinate semialdehyde + NAD+ + H2O <=> Succinate + NADH + H+ (R00713, EC 1.2.1.16). Catalysed by succinate-semialdehyde dehydrogenase / glutarate-semialdehyde dehydrogenase: BAR1_15915.
* Succinate semialdehyde <=> Succinate. Succinate semialdehyde + NADP+ + H2O <=> Succinate + NADPH + H+ (R00714, EC 1.2.1.16, 1.2.1.79). Catalysed by succinate-semialdehyde dehydrogenase / glutarate-semialdehyde dehydrogenase: BAR1_15915.
* (S)-3-Hydroxybutanoyl-CoA <=> Acetoacetyl-CoA. (S)-3-Hydroxybutanoyl-CoA + NADP+ <=> Acetoacetyl-CoA + NADPH + H+ (R01976, EC 1.1.1.157). Catalysed by 3-hydroxybutyryl-CoA dehydrogenase: BAR1_16195.
* L-Glutamate <=> L-Glutamine. 2 L-Glutamate + NADP+ <=> L-Glutamine + 2-Oxoglutarate + NADPH + H+ (R00114, EC 1.4.1.13). Catalysed by glutamate synthase (NADPH) large chain: BAR1_01905; glutamate synthase (NADPH) small chain: BAR1_01890, BAR1_11895.
* L-Glutamate <=> 2-Oxoglutarate. L-Glutamate + NAD+ + H2O <=> 2-Oxoglutarate + Ammonia + NADH + H+ (R00243, EC 1.4.1.3). Catalysed by glutamate dehydrogenase (NAD(P)+): BAR1_10635.
* 2-Oxoglutarate <=> Succinyl-CoA. 2-Oxoglutarate + CoA + NAD+ <=> Succinyl-CoA + CO2 + NADH + H+ (R08549, EC 1.2.1.105). Catalysed by 2-oxoglutarate dehydrogenase E1 component: BAR1_14440; dihydrolipoyl dehydrogenase: lpdA; 2-oxoglutarate dehydrogenase E2 component (dihydrolipoamide succinyltransferase): BAR1_14445.
* L-Glutamate <=> L-Glutamyl-tRNA(Glu). tRNA(Glu) + L-Glutamate + ATP <=> L-Glutamyl-tRNA(Glu) + Diphosphate + AMP (R05578, EC 6.1.1.17). Catalysed by glutamyl-tRNA synthetase: BAR1_02760, BAR1_09940.
* 5-Aminolevulinate <=> Porphobilinogen. 2 5-Aminolevulinate <=> Porphobilinogen + 2 H2O (R00036, EC 4.2.1.24). Catalysed by porphobilinogen synthase: BAR1_08110.
* Porphobilinogen <=> Hydroxymethylbilane. 4 Porphobilinogen + H2O <=> Hydroxymethylbilane + 4 Ammonia (R00084, EC 2.5.1.61). Catalysed by hydroxymethylbilane synthase: BAR1_14025.
* Hydroxymethylbilane <=> Uroporphyrinogen III. Hydroxymethylbilane <=> Uroporphyrinogen III + H2O (R03165, EC 4.2.1.75). Catalysed by uroporphyrinogen-III synthase: BAR1_17565.
* Uroporphyrinogen III <=> Precorrin 2. 2 S-Adenosyl-L-methionine + Uroporphyrinogen III <=> 2 S-Adenosyl-L-homocysteine + Precorrin 2 (R03194, EC 2.1.1.107). Catalysed by uroporphyrin-III C-methyltransferase / precorrin-2 dehydrogenase / sirohydrochlorin ferrochelatase: cobA (BAR1_04735); uroporphyrin-III C-methyltransferase: cobA (BAR1_07335), cobA (BAR1_16560).
* Precorrin 2 <=> Sirohydrochlorin. Precorrin 2 + NAD+ <=> Sirohydrochlorin + NADH + H+ (R03947, EC 1.3.1.76). Catalysed by uroporphyrin-III C-methyltransferase / precorrin-2 dehydrogenase / sirohydrochlorin ferrochelatase: cobA.
* 3-Phospho-D-glycerate <=> 3-Phosphonooxypyruvate. 3-Phospho-D-glycerate + NAD+ <=> 3-Phosphonooxypyruvate + NADH + H+ (R01513, EC 1.1.1.95). Catalysed by D-3-phosphoglycerate dehydrogenase / 2-oxoglutarate reductase: BAR1_00160.
* D-Ribose 5-phosphate <=> 5-Phospho-alpha-D-ribose 1-diphosphate. ATP + D-Ribose 5-phosphate <=> AMP + 5-Phospho-alpha-D-ribose 1-diphosphate (R01049, EC 2.7.6.1). Catalysed by ribose-phosphate pyrophosphokinase: BAR1_13240.
* D-Lysine <=> 6-Amino-2-oxohexanoate. D-Lysine + 2-Oxo acid <=> 6-Amino-2-oxohexanoate + D-Amino acid (R02851, EC 2.6.1.21). Catalysed by D-alanine transaminase: BAR1_02130.
* L-Serine <=> O-Acetyl-L-serine. L-Serine + Acetyl-CoA <=> O-Acetyl-L-serine + CoA (R00586, EC 2.3.1.30). Catalysed by serine O-acetyltransferase: cysE (BAR1_06400).
* Hydrogen sulfide + O-Acetyl-L-serine <=> Acetate + L-Cysteine. O-Acetyl-L-serine + Hydrogen sulfide <=> L-Cysteine + Acetate (R00897, EC 2.5.1.47). Catalysed by cysteine synthase: cysK (BAR1_06355), BAR1_06875.
* L-Serine <=> 5,10-Methylenetetrahydromethanopterin. L-Serine + 5,6,7,8-Tetrahydromethanopterin <=> 5,10-Methylenetetrahydromethanopterin + Glycine + H2O (R09099, EC 2.1.2.1). Catalysed by glycine hydroxymethyltransferase: BAR1_12800, BAR1_14335.
* 2-Phospho-D-glycerate <=> 3-Phospho-D-glycerate (R01518, EC 5.4.2.12). Catalysed by 2,3-bisphosphoglycerate-independent phosphoglycerate mutase: BAR1_00285.
* alpha-D-Glucose 6-phosphate <=> beta-D-Fructose 6-phosphate (R02740, EC 5.3.1.9). Catalysed by glucose-6-phosphate isomerase: BAR1_07410.
* Homogentisate <=> 4-Maleylacetoacetate. Homogentisate + Oxygen <=> 4-Maleylacetoacetate (R02519, EC 1.13.11.5). Catalysed by homogentisate 1,2-dioxygenase: BAR1_00115.
* 4-Maleylacetoacetate <=> 4-Fumarylacetoacetate (R03181, EC 5.2.1.2). Catalysed by maleylacetoacetate isomerase: maiA (BAR1_00120).
* 3-Fumarylpyruvate <=> Fumarate + Pyruvate. 3-Fumarylpyruvate + H2O <=> Fumarate + Pyruvate (R01085, EC 3.7.1.20). Catalysed by fumarylpyruvate hydrolase: BAR1_14085.
* 3,4-Dihydroxybenzoate <=> 3-Carboxy-cis,cis-muconate. 3,4-Dihydroxybenzoate + Oxygen <=> 3-Carboxy-cis,cis-muconate (R01631, EC 1.13.11.3). Catalysed by protocatechuate 3,4-dioxygenase, alpha subunit: pcaG (BAR1_03225); protocatechuate 3,4-dioxygenase, beta subunit: pcaH (BAR1_03230).
* Formate <=> CO2. Formate + NAD+ <=> H+ + CO2 + NADH (R00519, EC 1.17.1.9). Catalysed by formate dehydrogenase major subunit: BAR1_07215, BAR1_15530; formate dehydrogenase iron-sulfur subunit: BAR1_15525; formate dehydrogenase subunit gamma: BAR1_15520; formate dehydrogenase beta subunit: BAR1_07210.
* 4-Hydroxybenzoate <=> 3,4-Dihydroxybenzoate. 4-Hydroxybenzoate + Oxygen + NADPH + H+ <=> 3,4-Dihydroxybenzoate + NADP+ + H2O (R01298, EC 1.14.13.2). Catalysed by p-hydroxybenzoate 3-monooxygenase: pobA (BAR1_03245).
* 2,3-Dihydroxytoluene <=> 2-Hydroxy-6-keto-2,4-heptadienoate. 2,3-Dihydroxytoluene + Oxygen <=> 2-Hydroxy-6-keto-2,4-heptadienoate (R04089, EC 1.13.11.2). Catalysed by catechol 2,3-dioxygenase: BAR1_15020.
* 6-Hydroxynicotinate <=> 6-Oxo-1,4,5,6-tetrahydronicotinate. 6-Hydroxynicotinate + Reduced ferredoxin <=> 6-Oxo-1,4,5,6-tetrahydronicotinate + Oxidized ferredoxin (R03164, EC 1.3.7.1). Catalysed by 6-hydroxynicotinate reductase: BAR1_16965.
* 6-Oxo-1,4,5,6-tetrahydronicotinate <=> 2-Formylglutarate. 6-Oxo-1,4,5,6-tetrahydronicotinate + 2 H2O <=> 2-Formylglutarate + Ammonia (R07984, EC 3.5.2.18). Catalysed by enamidase: BAR1_16990.
* Formaldehyde <=> S-(Hydroxymethyl)glutathione. Glutathione + Formaldehyde <=> S-(Hydroxymethyl)glutathione (R06982, EC 4.4.1.22). Catalysed by S-(hydroxymethyl)glutathione synthase: gfa (BAR1_01170).
* S-(Hydroxymethyl)glutathione <=> S-Formylglutathione. S-(Hydroxymethyl)glutathione + NAD+ <=> S-Formylglutathione + NADH + H+ (R06983, EC 1.1.1.284). Catalysed by S-(hydroxymethyl)glutathione dehydrogenase / alcohol dehydrogenase: BAR1_01240.
* S-Formylglutathione <=> Formate. S-Formylglutathione + H2O <=> Formate + Glutathione (R00527, EC 3.1.2.12). Catalysed by S-formylglutathione hydrolase: fghA (BAR1_01245).
* Methylamine <=> N-Methyl-L-glutamate. Methylamine + L-Glutamate <=> Ammonia + N-Methyl-L-glutamate (R01586, EC 2.1.1.21). Catalysed by methylamine---glutamate N-methyltransferase subunit A: BAR1_12110; methylamine---glutamate N-methyltransferase subunit B: BAR1_12115; methylamine---glutamate N-methyltransferase subunit C: BAR1_12120.
* N-Methyl-L-glutamate <=> Formaldehyde. N-Methyl-L-glutamate + Acceptor + H2O <=> L-Glutamate + Formaldehyde + Reduced acceptor (R00609, EC 1.5.99.5). Catalysed by methylglutamate dehydrogenase subunit A: BAR1_10630; methylglutamate dehydrogenase subunit B: BAR1_10625; methylglutamate dehydrogenase subunit C: BAR1_10620; methylglutamate dehydrogenase subunit D: BAR1_10615.
* L-Aspartate 4-semialdehyde <=> (2S,4S)-4-Hydroxy-2,3,4,5-tetrahydrodipicolinate. L-Aspartate 4-semialdehyde + Pyruvate <=> (2S,4S)-4-Hydroxy-2,3,4,5-tetrahydrodipicolinate + H2O (R10147, EC 4.3.3.7). Catalysed by 4-hydroxy-tetrahydrodipicolinate synthase: BAR1_01460.
* 2-Oxohept-3-enedioate <=> 2,4-Dihydroxyhept-2-enedioate. 2-Oxohept-3-enedioate + H2O <=> 2,4-Dihydroxyhept-2-enedioate (R04132, EC 4.2.1.-). Catalysed by 2-oxo-hept-3-ene-1,7-dioate hydratase: hpaH (BAR1_11955).
* 3-Hydroxypimeloyl-CoA <=> 3-Oxopimeloyl-CoA. 3-Hydroxypimeloyl-CoA + NAD+ <=> 3-Oxopimeloyl-CoA + NADH + H+ (R05305, EC 1.1.1.35). Catalysed by 3-hydroxyacyl-CoA dehydrogenase / enoyl-CoA hydratase / 3-hydroxybutyryl-CoA epimerase: BAR1_12730; 3-hydroxyacyl-CoA dehydrogenase: BAR1_08960.
* Xanthine <=> Urate. Xanthine + NAD+ + H2O <=> Urate + NADH + H+ (R02103, EC 1.17.1.4). Catalysed by xanthine dehydrogenase small subunit: xdhA (BAR1_12965); xanthine dehydrogenase large subunit: xdhB (BAR1_12970).
* 5-Hydroxyisourate <=> 5-Hydroxy-2-oxo-4-ureido-2,5-dihydro-1H-imidazole-5-carboxylate. 5-Hydroxyisourate + H2O <=> 5-Hydroxy-2-oxo-4-ureido-2,5-dihydro-1H-imidazole-5-carboxylate (R06601, EC 3.5.2.17). Catalysed by 5-hydroxyisourate hydrolase: uraH (BAR1_03705).
* (S)-Allantoin <=> Allantoate. (S)-Allantoin + H2O <=> Allantoate (R02425, EC 3.5.2.5). Catalysed by allantoinase: puuE (BAR1_03700).
* Urea <=> HCO3- + Ammonia. Urea + 2 H2O <=> HCO3- + 2 Ammonia (R13420, EC 3.5.1.5). Catalysed by urease subunit alpha: ureC (BAR1_01430); urease subunit beta: BAR1_01440; urease subunit gamma: BAR1_01445.
* Ammonia <=> L-Glutamine. ATP + L-Glutamate + Ammonia <=> ADP + Orthophosphate + L-Glutamine (R00253, EC 6.3.1.2). Catalysed by glutamine synthetase: BAR1_03785, BAR1_03795, BAR1_04070, glnA (BAR1_06265), BAR1_12025, glnT (BAR1_12125).
* (S)-Ureidoglycine <=> (S)-Ureidoglycolate. (S)-Ureidoglycine + H2O <=> (S)-Ureidoglycolate + Ammonia (R05554, EC 3.5.3.26). Catalysed by (S)-ureidoglycine aminohydrolase: BAR1_03695.
* Acrylamide <=> Acrylonitrile. Acrylamide <=> Acrylonitrile + H2O (R05379, EC 4.2.1.84). Catalysed by nitrile hydratase subunit alpha: nthA (BAR1_06155); nitrile hydratase subunit beta: BAR1_06160.
* 3'-Phosphoadenylyl sulfate <=> Adenylyl sulfate. 3'-Phosphoadenylyl sulfate + H2O <=> Adenylyl sulfate + Orthophosphate (R00508, EC 3.1.3.7). Catalysed by 3'(2'), 5'-bisphosphate nucleotidase: cysQ (BAR1_15715).
* Sulfite <=> Sulfate. Sulfite + Quinone + H2O <=> Sulfate + Hydroquinone (R11487, EC 1.8.5.6). Catalysed by sulfite dehydrogenase (quinone) subunit SoeA: BAR1_03745; sulfite dehydrogenase (quinone) subunit SoeB: BAR1_03740; sulfite dehydrogenase (quinone) subunit SoeC: BAR1_03735.
* O-Succinyl-L-homoserine + Hydrogen sulfide <=> L-Homocysteine + Succinate (R01288, EC 2.5.1.-). Catalysed by O-succinylhomoserine sulfhydrylase: metZ (BAR1_13660).
* Methanethiol <=> Hydrogen sulfide. Methanethiol + Oxygen + H2O <=> Hydrogen sulfide + Formaldehyde + Hydrogen peroxide (R01851, EC 1.8.3.4). Catalysed by methanethiol oxidase: BAR1_06805.
* Thiosulfate <=> Sulfite. Thiosulfate + Cyanide ion <=> Sulfite + Thiocyanate (R01931, EC 2.8.1.1). Catalysed by thiosulfate/3-mercaptopyruvate sulfurtransferase: BAR1_00965.
* Thiosulfate <=> Tetrathionate. Tetrathionate + 2 e- <=> 2 Thiosulfate (R10150). Catalysed by tetrathionate reductase subunit A: ttrA (BAR1_12070); tetrathionate reductase subunit B: BAR1_12080; tetrathionate reductase subunit C: BAR1_12075.
* D-Glucose 1-phosphate <=> UDP-glucose. UTP + D-Glucose 1-phosphate <=> Diphosphate + UDP-glucose (R00289, EC 2.7.7.9). Catalysed by UTP--glucose-1-phosphate uridylyltransferase: galU (BAR1_07500), galU (BAR1_15710).
* UDP-glucose <=> UDP-glucuronate. UDP-glucose + H2O + 2 NAD+ <=> UDP-glucuronate + 2 NADH + 2 H+ (R00286, EC 1.1.1.22). Catalysed by UDPglucose 6-dehydrogenase: BAR1_07505, BAR1_17175.
* Trithionate <=> HSO3-. Trithionate + HO- + NAD+ + 2 H2O <=> 3 HSO3- + NADH + H+ (R00295, EC 1.8.1.22). Catalysed by dissimilatory sulfite reductase alpha subunit: dsrA; dissimilatory sulfite reductase beta subunit: dsrB; dissimilatory sulfite reductase flavoprotein subunit: BAR1_04795.
* O-Phospho-L-serine <=> L-Serine. O-Phospho-L-serine + H2O <=> L-Serine + Orthophosphate (R00582, EC 3.1.3.3). Catalysed by phosphoserine phosphatase: serB (BAR1_00170).
* Ethanol <=> Acetaldehyde. Ethanol + NAD+ <=> Acetaldehyde + NADH + H+ (R00754, EC 1.1.1.1). Catalysed by S-(hydroxymethyl)glutathione dehydrogenase / alcohol dehydrogenase: BAR1_01240.
* D-Fructose 1-phosphate <=> Glycerone phosphate. D-Fructose 1-phosphate <=> Glycerone phosphate + D-Glyceraldehyde (R02568, EC 4.1.2.13). Catalysed by fructose-bisphosphate aldolase, class II: BAR1_04140; fructose-bisphosphate aldolase, class I: BAR1_06425.
* D-Glucose 1-phosphate <=> alpha-D-Glucose 6-phosphate (R00959, EC 5.4.2.2). Catalysed by phosphomannomutase / phosphoglucomutase: BAR1_02660.
* Pyridoxamine <=> Pyridoxal. Pyridoxamine + H2O + Oxygen <=> Pyridoxal + Ammonia + Hydrogen peroxide (R01710, EC 1.4.3.5). Catalysed by pyridoxamine 5'-phosphate oxidase: pdxH (BAR1_09830).
* Pyridoxine <=> Pyridoxal. Pyridoxine + Oxygen <=> Pyridoxal + Hydrogen peroxide (R01711, EC 1.4.3.5). Catalysed by pyridoxamine 5'-phosphate oxidase: pdxH.
* O-Phospho-L-homoserine <=> L-Threonine. O-Phospho-L-homoserine + H2O <=> L-Threonine + Orthophosphate (R01466, EC 4.2.3.1). Catalysed by threonine synthase: BAR1_03570.
* L-Threonine <=> Glycine. L-Threonine <=> Glycine + Acetaldehyde (R00751, EC 4.1.2.48). Catalysed by threonine aldolase: BAR1_13230.
* L-Homoserine <=> L-Aspartate 4-semialdehyde. L-Homoserine + NAD+ <=> L-Aspartate 4-semialdehyde + NADH + H+ (R01773, EC 1.1.1.3). Catalysed by homoserine dehydrogenase: BAR1_10670.
* L-Homoserine <=> L-Aspartate 4-semialdehyde. L-Homoserine + NADP+ <=> L-Aspartate 4-semialdehyde + NADPH + H+ (R01775, EC 1.1.1.3). Catalysed by homoserine dehydrogenase: BAR1_10670.
* L-Homoserine <=> O-Succinyl-L-homoserine. Succinyl-CoA + L-Homoserine <=> CoA + O-Succinyl-L-homoserine (R01777, EC 2.3.1.46). Catalysed by homoserine O-succinyltransferase/O-acetyltransferase: BAR1_08310.
* N-Succinyl-LL-2,6-diaminoheptanedioate <=> LL-2,6-Diaminoheptanedioate. N-Succinyl-LL-2,6-diaminoheptanedioate + H2O <=> Succinate + LL-2,6-Diaminoheptanedioate (R02734, EC 3.5.1.18). Catalysed by succinyl-diaminopimelate desuccinylase: BAR1_00225.
* LL-2,6-Diaminoheptanedioate <=> meso-2,6-Diaminoheptanedioate (R02735, EC 5.1.1.7). Catalysed by diaminopimelate epimerase: BAR1_01095.
* meso-2,6-Diaminoheptanedioate <=> L-Lysine. meso-2,6-Diaminoheptanedioate <=> L-Lysine + CO2 (R00451, EC 4.1.1.20). Catalysed by diaminopimelate decarboxylase: lysA (BAR1_02040), lysA (BAR1_06915).
* 2-Carboxy-2,5-dihydro-5-oxofuran-2-acetate <=> 3-Carboxy-cis,cis-muconate (R03307, EC 5.5.1.2). Catalysed by 3-carboxy-cis,cis-muconate cycloisomerase: BAR1_03215.
* 2-Carboxy-2,5-dihydro-5-oxofuran-2-acetate <=> 2-Oxo-2,3-dihydrofuran-5-acetate. 2-Carboxy-2,5-dihydro-5-oxofuran-2-acetate <=> 2-Oxo-2,3-dihydrofuran-5-acetate + CO2 (R03470, EC 4.1.1.44). Catalysed by 4-carboxymuconolactone decarboxylase: pcaC (BAR1_03235), BAR1_05685.
* 3-Hydroxy-3-(4-methylpent-3-en-1-yl)glutaryl-CoA <=> 7-Methyl-3-oxo-6-octenoyl-CoA. 3-Hydroxy-3-(4-methylpent-3-en-1-yl)glutaryl-CoA <=> 7-Methyl-3-oxo-6-octenoyl-CoA + Acetate (R08090, EC 4.1.3.4). Catalysed by hydroxymethylglutaryl-CoA lyase: BAR1_05110.
* (2E)-5-Methylhexa-2,4-dienoyl-CoA <=> 3-Hydroxy-5-methylhex-4-enoyl-CoA. (2E)-5-Methylhexa-2,4-dienoyl-CoA + H2O <=> 3-Hydroxy-5-methylhex-4-enoyl-CoA (R08093, EC 4.2.1.17). Catalysed by 3-hydroxyacyl-CoA dehydrogenase / enoyl-CoA hydratase / 3-hydroxybutyryl-CoA epimerase: BAR1_12730.
* 3-Hydroxy-5-methylhex-4-enoyl-CoA <=> 5-Methyl-3-oxo-4-hexenoyl-CoA. 3-Hydroxy-5-methylhex-4-enoyl-CoA + NAD+ <=> 5-Methyl-3-oxo-4-hexenoyl-CoA + NADH + H+ (R08094, EC 1.1.1.35). Catalysed by 3-hydroxyacyl-CoA dehydrogenase / enoyl-CoA hydratase / 3-hydroxybutyryl-CoA epimerase: BAR1_12730.
* 2-Aminoethylphosphonate <=> Phosphonoacetaldehyde. 2-Aminoethylphosphonate + Pyruvate <=> Phosphonoacetaldehyde + L-Alanine (R04152, EC 2.6.1.37). Catalysed by 2-aminoethylphosphonate-pyruvate transaminase: BAR1_11380.
* O-Phospho-L-serine <=> 3-Phosphonooxypyruvate. O-Phospho-L-serine + 2-Oxoglutarate <=> 3-Phosphonooxypyruvate + L-Glutamate (R04173, EC 2.6.1.52). Catalysed by phosphoserine aminotransferase: BAR1_00165.
* 2,3,4,5-Tetrahydrodipicolinate <=> (2S,4S)-4-Hydroxy-2,3,4,5-tetrahydrodipicolinate. 2,3,4,5-Tetrahydrodipicolinate + NAD+ + H2O <=> (2S,4S)-4-Hydroxy-2,3,4,5-tetrahydrodipicolinate + NADH + H+ (R04198, EC 1.17.1.8). Catalysed by 4-hydroxy-tetrahydrodipicolinate reductase: BAR1_15135.
* 2,3,4,5-Tetrahydrodipicolinate <=> (2S,4S)-4-Hydroxy-2,3,4,5-tetrahydrodipicolinate. 2,3,4,5-Tetrahydrodipicolinate + NADP+ + H2O <=> (2S,4S)-4-Hydroxy-2,3,4,5-tetrahydrodipicolinate + NADPH + H+ (R04199, EC 1.17.1.8). Catalysed by 4-hydroxy-tetrahydrodipicolinate reductase: BAR1_15135.
* 2,3,4,5-Tetrahydrodipicolinate <=> N-Succinyl-2-L-amino-6-oxoheptanedioate. Succinyl-CoA + 2,3,4,5-Tetrahydrodipicolinate + H2O <=> CoA + N-Succinyl-2-L-amino-6-oxoheptanedioate (R04365, EC 2.3.1.117). Catalysed by 2,3,4,5-tetrahydropyridine-2,6-dicarboxylate N-succinyltransferase: dapD (BAR1_00205).
* N-Succinyl-LL-2,6-diaminoheptanedioate <=> N-Succinyl-2-L-amino-6-oxoheptanedioate. N-Succinyl-LL-2,6-diaminoheptanedioate + 2-Oxoglutarate <=> N-Succinyl-2-L-amino-6-oxoheptanedioate + L-Glutamate (R04475, EC 2.6.1.17). Catalysed by acetylornithine/N-succinyldiaminopimelate aminotransferase: BAR1_03010.
* 3-Sulfocatechol <=> 2-Hydroxymuconate. 3-Sulfocatechol + Oxygen + H2O <=> 2-Hydroxymuconate + Sulfite (R07795, EC 1.13.11.2). Catalysed by catechol 2,3-dioxygenase: BAR1_15020.
* Chloroacetaldehyde <=> Chloroacetic acid. Chloroacetaldehyde + NAD+ + H2O <=> Chloroacetic acid + NADH + H+ (R05286, EC 1.2.1.3). Catalysed by aldehyde dehydrogenase (NAD+): BAR1_06920, BAR1_14620, BAR1_14655, BAR1_15880.
* Chloroacetic acid <=> Glycolate. Chloroacetic acid + H2O <=> Glycolate + Hydrochloric acid (R05287, EC 3.8.1.2). Catalysed by 2-haloacid dehalogenase: BAR1_03270.
* trans-3-Chloro-2-propene-1-ol <=> trans-3-Chloroallyl aldehyde. trans-3-Chloro-2-propene-1-ol + NAD+ <=> trans-3-Chloroallyl aldehyde + NADH + H+ (R05233, EC 1.1.1.1). Catalysed by S-(hydroxymethyl)glutathione dehydrogenase / alcohol dehydrogenase: BAR1_01240.
* trans-3-Chloroallyl aldehyde <=> trans-3-Chloroacrylic acid. trans-3-Chloroallyl aldehyde + H2O <=> trans-3-Chloroacrylic acid + 2 H+ (R05237, EC 1.2.1.3). Catalysed by aldehyde dehydrogenase (NAD+): BAR1_06920, BAR1_14620, BAR1_14655, BAR1_15880.
* cis-3-Chloro-2-propene-1-ol <=> cis-3-Chloroallyl aldehyde. cis-3-Chloro-2-propene-1-ol + NAD+ <=> cis-3-Chloroallyl aldehyde + NADH + H+ (R05234, EC 1.1.1.1). Catalysed by S-(hydroxymethyl)glutathione dehydrogenase / alcohol dehydrogenase: BAR1_01240.
* cis-3-Chloroallyl aldehyde <=> cis-3-Chloroacrylic acid. cis-3-Chloroallyl aldehyde + H2O <=> cis-3-Chloroacrylic acid + 2 H+ (R05238, EC 1.2.1.3). Catalysed by aldehyde dehydrogenase (NAD+): BAR1_06920, BAR1_14620, BAR1_14655, BAR1_15880.
* 3-Vinylcatechol <=> 2-Hydroxy-6-oxoocta-2,4,7-trienoate. 3-Vinylcatechol + Oxygen <=> 2-Hydroxy-6-oxoocta-2,4,7-trienoate (R05404, EC 1.13.11.2). Catalysed by catechol 2,3-dioxygenase: BAR1_15020.
* 3-(3-Hydroxyphenyl)propanoic acid <=> 3-(2,3-Dihydroxyphenyl)propanoate. 3-(3-Hydroxyphenyl)propanoic acid + Oxygen + NADH + H+ <=> 3-(2,3-Dihydroxyphenyl)propanoate + H2O + NAD+ (R06786, EC 1.14.13.127). Catalysed by 3-(3-hydroxy-phenyl)propionate hydroxylase: BAR1_00140.
* Phenylpropanoate <=> cis-3-(Carboxy-ethyl)-3,5-cyclo-hexadiene-1,2-diol. Phenylpropanoate + Oxygen + NADH + H+ <=> cis-3-(Carboxy-ethyl)-3,5-cyclo-hexadiene-1,2-diol + NAD+ (R06782, EC 1.14.12.19). Catalysed by 3-phenylpropionate/trans-cinnamate dioxygenase ferredoxin reductase component: BAR1_00445.
* 4-Chlorocatechol <=> 5-Chloro-2-hydroxymuconic semialdehyde. 4-Chlorocatechol + Oxygen <=> 5-Chloro-2-hydroxymuconic semialdehyde (R05406, EC 1.13.11.2). Catalysed by catechol 2,3-dioxygenase: BAR1_15020.
* 1-Hydroxymethylnaphthalene <=> 1-Naphthaldehyde. 1-Hydroxymethylnaphthalene + NAD+ <=> 1-Naphthaldehyde + NADH + H+ (R06917, EC 1.1.1.1). Catalysed by S-(hydroxymethyl)glutathione dehydrogenase / alcohol dehydrogenase: BAR1_01240.
* (2-Naphthyl)methanol <=> 2-Naphthaldehyde. (2-Naphthyl)methanol + NAD+ <=> 2-Naphthaldehyde + NADH + H+ (R06927, EC 1.1.1.1). Catalysed by S-(hydroxymethyl)glutathione dehydrogenase / alcohol dehydrogenase: BAR1_01240.
* Phenylacetonitrile <=> 2-Phenylacetamide. Phenylacetonitrile + H2O <=> 2-Phenylacetamide (R07854, EC 4.2.1.84). Catalysed by nitrile hydratase subunit alpha: nthA; nitrile hydratase subunit beta: BAR1_06160.
* Bromoxynil <=> 3,5-Dibromo-4-hydroxybenzamide. Bromoxynil + H2O <=> 3,5-Dibromo-4-hydroxybenzamide (R07780, EC 4.2.1.84). Catalysed by nitrile hydratase subunit alpha: nthA; nitrile hydratase subunit beta: BAR1_06160.
* Benzonitrile <=> Benzamide. Benzonitrile + H2O <=> Benzamide (R05596, EC 4.2.1.84). Catalysed by nitrile hydratase subunit alpha: nthA; nitrile hydratase subunit beta: BAR1_06160.
* 2,4-Diamino-6-hydroxylaminotoluene <=> 2,4,6-Triaminotoluene (R08035, EC 1.8.1.22). Catalysed by dissimilatory sulfite reductase alpha subunit: dsrA; dissimilatory sulfite reductase beta subunit: dsrB; dissimilatory sulfite reductase flavoprotein subunit: BAR1_04795.

Other genes on the map:
* BAR1_07170: L-fucose mutarotase [K02431; EC 5.1.3.29]
* BAR1_03220: 3-oxoadipate:acetyl-CoA acetyltransferase [K27848; EC 2.3.1.318]

Modules complete in this genome:
* Pentose phosphate pathway, oxidative phase, glucose-6P => ribulose-5P (M00006)
* Pentose phosphate pathway, non-oxidative phase, fructose-6P => ribose-5P (M00007)
* Ethylmalonyl pathway (M00373)
* Denitrification, nitrate => nitrogen (M00529)
* Sulfur oxidation, SOX system, thiosulfate => sulfate (M00595)
* CAM (Crassulacean acid metabolism), light (M00169)
